One subsystem of EMBL GEMs Bifidobacterium adolescentis ATCC 15703, a genome-scale metabolic model of Bifidobacterium adolescentis ATCC 15703: 8 reactions and 6 genes.
The model file names no subsystems; reactions are grouped by the subsystem or pathway that their identifiers have in BiGG, VMH, KEGG or MetaCyc, so a group may be only a fragment of its pathway.

reaction | equation | compartment | EC | gene rule | PMID
Alanyl aminopeptidase (cys-gly) | Cys-Gly + H2O => L-Cysteine + Glycine | cytosol | 3.4.13.18 | pepN | -
Cysteine Desulfhydrase | L-Cysteine + H2O => Hydrogen sulfide + Ammonium + Pyruvate | cytosol | 4.4.1.8 | BAD_RS02705 | -
Cysteine synthase | O-Acetyl-L-serine + Hydrogen sulfide => Acetate + L-Cysteine + H+ | cytosol | 2.5.1.65 | BAD_RS03185 | -
3',5'-bisphosphate nucleotidase | H2O + Adenosine 3',5'-bisphosphate => AMP + Phosphate | cytosol | 3.1.3.7 | - | -
Sulfate adenyltransferase | ATP + GTP + H2O + Sulfate => Adenosine 5'-phosphosulfate + GDP + Phosphate + Diphosphate | cytosol | 2.7.7.4 | tuf | -
Adenylyl-sulfate kinase | Adenosine 5'-phosphosulfate + ATP => ADP + H+ + 3'-Phosphoadenylyl sulfate | cytosol | 2.7.1.25 | BAD_RS07190 | -
Serine O-acetyltransferase | Acetyl-CoA + L-Serine <=> O-Acetyl-L-serine + CoA | cytosol | 2.3.1.30 | - | -
O-acetyl-L-serine sulfhydrylase | O-Acetyl-L-serine + Thiosulfate => Acetate + S-Sulfo-L-cysteine | cytosol | 2.5.1.47 | WP_011743742.1 | -

Genes: BAD_RS07190, pepN, BAD_RS02705, BAD_RS03185, tuf, WP_011743742.1

Subsystem: Cysteine Metabolism